A KEGG organism pathway
Organism: Candidatus Karelsulcia muelleri PSPU (Prokaryotes > Bacteria > Bacteroidota > Karelsulcia)
Genes are placed on KEGG's reference pathway by orthology. The organism may not use every step.

Reaction sequence 1:
1. Pyruvate + Thiamin diphosphate => 2-(alpha-Hydroxyethyl)thiamine diphosphate. Pyruvate + Thiamin diphosphate <=> 2-(alpha-Hydroxyethyl)thiamine diphosphate + CO2 (R00014, EC 1.2.4.1). Catalysed by pyruvate dehydrogenase E1 component subunit alpha: acoA (SMPSPU_274); pyruvate dehydrogenase E1 component subunit beta: pdhB (SMPSPU_229).
2. 2-(alpha-Hydroxyethyl)thiamine diphosphate + Enzyme N6-(lipoyl)lysine <=> [Dihydrolipoyllysine-residue acetyltransferase] S-acetyldihydrolipoyllysine + Thiamin diphosphate (R03270, EC 1.2.4.1). Catalysed by pyruvate dehydrogenase E1 component subunit alpha: acoA; pyruvate dehydrogenase E1 component subunit beta: pdhB.
3. [Dihydrolipoyllysine-residue acetyltransferase] S-acetyldihydrolipoyllysine <=> Acetyl-CoA + Enzyme N6-(dihydrolipoyl)lysine. Acetyl-CoA + Enzyme N6-(dihydrolipoyl)lysine <=> CoA + [Dihydrolipoyllysine-residue acetyltransferase] S-acetyldihydrolipoyllysine (R02569, EC 2.3.1.12). Catalysed by pyruvate dehydrogenase E2 component (dihydrolipoyllysine-residue acetyltransferase): pdhC (SMPSPU_275).
  Alternative to steps 1-3: Pyruvate => Acetyl-CoA. Pyruvate + CoA + NAD+ <=> Acetyl-CoA + CO2 + NADH + H+ (R00209, EC 1.2.1.104). Catalysed by pyruvate dehydrogenase E1 component subunit alpha: acoA; pyruvate dehydrogenase E1 component subunit beta: pdhB; dihydrolipoyl dehydrogenase: lpdA (SMPSPU_120), lpdA (SMPSPU_196); pyruvate dehydrogenase E2 component (dihydrolipoyllysine-residue acetyltransferase): pdhC. Alternatively: 2 Reduced ferredoxin + Acetyl-CoA + CO2 + 2 H+ <=> 2 Oxidized ferredoxin + Pyruvate + CoA (R01196, EC 1.2.7.11). Catalysed by 2-oxoglutarate/2-oxoacid ferredoxin oxidoreductase subunit alpha: korA (SMPSPU_172); 2-oxoglutarate/2-oxoacid ferredoxin oxidoreductase subunit beta: korB (SMPSPU_061).
4. Enzyme N6-(dihydrolipoyl)lysine <=> Enzyme N6-(lipoyl)lysine. Enzyme N6-(dihydrolipoyl)lysine + NAD+ <=> Enzyme N6-(lipoyl)lysine + NADH + H+ (R07618, EC 1.8.1.4). Catalysed by dihydrolipoyl dehydrogenase: lpdA.

Reaction sequence 2:
1. Acetyl-CoA <=> Acetyl phosphate. Acetyl-CoA + Orthophosphate <=> CoA + Acetyl phosphate (R00230, EC 2.3.1.8). Catalysed by phosphate acetyltransferase: pta (SMPSPU_123).
2. Acetyl phosphate <=> Acetate. ATP + Acetate <=> ADP + Acetyl phosphate (R00315, EC 2.7.2.1). Catalysed by acetate kinase: ackA (SMPSPU_124).

Further reactions:
  (S)-Malate <=> Pyruvate + CO2. (S)-Malate + NADP+ <=> Pyruvate + CO2 + NADPH + H+ (R00216, EC 1.1.1.40). Catalysed by malate dehydrogenase (oxaloacetate-decarboxylating)(NADP+): maeA (SMPSPU_160).
  Acetyl-CoA => alpha-Isopropylmalate. alpha-Isopropylmalate + CoA <=> Acetyl-CoA + 3-Methyl-2-oxobutanoic acid + H2O (R01213, EC 2.3.3.13). Catalysed by 2-isopropylmalate synthase: leuA (SMPSPU_051).

This pathway is Pyruvate metabolism - Candidatus Karelsulcia muelleri PSPU.
KEGG pathway smup00620
Class: Metabolism > Carbohydrate metabolism

Modules complete in this genome:
  Phosphate acetyltransferase-acetate kinase pathway, acetyl-CoA => acetate (M00579)
  Pyruvate oxidation, pyruvate => acetyl-CoA (M00307)
